Lactobacillus plantarum strain CGMCC 8198 (Tjmoutinho/Lactobacillus): Primary bile acid biosynthesis
Organism: Lactiplantibacillus plantarum
6 reactions and 5 genes.
The model file names no subsystems; reactions are grouped by the subsystem or pathway that their identifiers have in BiGG, VMH, KEGG or MetaCyc, so a group may be only a fragment of its pathway.

- H2O + Taurochenodeoxycholate <-> Taurine + Chenodiol in the cytosol. chenodeoxycholoyltaurine amidohydrolase (EC 3.5.1.24, 3.5.1.74), encoded by 1590_._308_._peg_._1498.
- H2O + Taurocholate <-> Taurine + Cholate in the cytosol. Taurocholate amidohydrolase (EC 3.5.1.24), encoded by 1590_._308_._peg_._1498.
- H2O + Glycocholate <-> Glycine + Cholate in the cytosol. Glycocholate amidohydrolase (EC 3.5.1.24), encoded by 1590_._308_._peg_._1498.
- H2O + Glycochenodeoxycholate <-> Glycine + Chenodiol in the cytosol. Glycochenodeoxycholate amidohydrolase (EC 3.5.1.24), encoded by 1590_._308_._peg_._1498.
- Propionyl-CoA + Choloyl-CoA <-> CoA + 3alpha,7alpha,12alpha-Trihydroxy-5beta-24-oxocholestanoyl-CoA in the cytosol. 3alpha,7alpha,12alpha-trihydroxy-5beta-cholanoyl-CoA:propanoyl-CoA C-acyltransferase (EC 2.3.1.176), encoded by 1590_._308_._peg_._1455 or 1590_._308_._peg_._2239 or 1590_._308_._peg_._2349 or 1590_._308_._peg_._3038.
- Propionyl-CoA + Chenodeoxycholoyl-CoA <-> CoA + 3alpha,7alpha-Dihydroxy-5beta-24-oxocholestanoyl-CoA in the cytosol. Propanoyl-CoA:acetyl-CoA C-acyltransferase (EC 2.3.1.176), encoded by 1590_._308_._peg_._1455 or 1590_._308_._peg_._2239 or 1590_._308_._peg_._2349 or 1590_._308_._peg_._3038.

Genes: 1590_._308_._peg_._1498, 1590_._308_._peg_._1455, 1590_._308_._peg_._2239, 1590_._308_._peg_._2349, 1590_._308_._peg_._3038